One subsystem of Path2Models BMID000000141243, a genome-scale metabolic model of Pseudomonas aeruginosa (strain LESB58): 8 reactions and 8 genes.
The model assigns no subsystems; reactions are grouped by the KEGG pathway of their KEGG reaction, so a group may be only a fragment of its pathway. Arrows are two-way because the pipeline did not curate directions.

1. alpha-D-Glucose 1-phosphate 1,6-phosphomutase, EC 5.4.2.10, 5.4.2.2, 5.4.2.5, 5.4.2.6, 5.4.2.8
   alpha-D-glucose 6-phosphate(2-) <=> alpha-D-glucose 1-phosphate(2-)  (intracellular)
   Genes: PLES_57171 or MetaCyc_GHJW_5808_MONOMER
   KEGG R00959

2. UTP:alpha-D-glucose-1-phosphate uridylyltransferase, EC 2.7.7.9
   H(+) + diphosphate(3-) + UDP-D-glucose(2-) <=> H(+) + UTP (3-) + alpha-D-glucose 1-phosphate(2-)  (intracellular)
   Genes: PLES_33001 or MetaCyc_GHJW_3343_MONOMER
   KEGG R00289

3. UDP-glucose:alpha-D-galactose-1-phosphate uridylyltransferase, EC 2.7.7.12
   alpha-D-galactose 1-phosphate(2-) + UDP-D-glucose(2-) <=> alpha-D-glucose 1-phosphate(2-) + UDP-alpha-D-galactose  (intracellular)
   KEGG R00955

4. UDP-glucose 4-epimerase, EC 5.1.3.2
   UDP-D-glucose(2-) <=> UDP-alpha-D-galactose  (intracellular)
   Genes: PLES_09081 or MetaCyc_GHJW_923_MONOMER
   KEGG R00291

5. UDP-D-galactopyranose furanomutase, EC 5.4.99.9
   UDP-alpha-D-galactose <=> UDP-alpha-D-galactofuranose  (intracellular)
   KEGG R00505

6. ATP:alpha-D-glucose 6-phosphotransferase, EC 2.7.1.1, 2.7.1.2
   H(+) + alpha-D-glucose 6-phosphate(2-) + ADP <=> ATP + alpha-D-glucose  (intracellular)
   Genes: PLES_18751
   KEGG R01786

7. alpha-D-Glucose 6-phosphate phosphohydrolase, EC 3.1.3.9
   H2O + alpha-D-glucose 6-phosphate(2-) <=> phosphate + alpha-D-glucose  (intracellular)
   Genes: PLES_18751
   KEGG R01788

8. N-acetyl-D-galactosamine 6-phosphate amidohydrolase, EC 3.5.1.25
   H2O + N-acetyl-D-galactosamine 6-phosphate <=> acetate + D-galactosamine 6-phosphate  (intracellular)
   Genes: MetaCyc_GHJW_1238_MONOMER
   KEGG R05168

Subsystem: Galactose metabolism